Purine metabolism - Bartonella sp. WD16.2
KEGG pathway barw00230
Organism: Bartonella sp. WD16.2 (Prokaryotes > Bacteria > Alphaproteobacteria > Bartonella)
The steps and any description are KEGG's general ones. This genome's genes are matched to them by orthology.
Class: Metabolism > Nucleotide metabolism

## De novo purine biosynthesis, PRPP + glutamine => IMP (module M00048, complete in this genome)
Step 1: 5-Phospho-alpha-D-ribose 1-diphosphate + L-Glutamine => 5-Phosphoribosylamine. 5-Phosphoribosylamine + Diphosphate + L-Glutamate <=> L-Glutamine + 5-Phospho-alpha-D-ribose 1-diphosphate + H2O (R01072, EC 2.4.2.14). Catalysed by amidophosphoribosyltransferase: BWD162_003350.
Step 2: 5-Phosphoribosylamine => 5'-Phosphoribosylglycinamide. ATP + 5-Phosphoribosylamine + Glycine <=> ADP + Orthophosphate + 5'-Phosphoribosylglycinamide (R04144, EC 6.3.4.13). Catalysed by phosphoribosylamine---glycine ligase: BWD162_002430.
Step 3: 5'-Phosphoribosylglycinamide => 5'-Phosphoribosyl-N-formylglycinamide. 10-Formyltetrahydrofolate + 5'-Phosphoribosylglycinamide <=> Tetrahydrofolate + 5'-Phosphoribosyl-N-formylglycinamide (R04325, EC 2.1.2.2). Catalysed by phosphoribosylglycinamide formyltransferase 1: BWD162_007290.
Step 4: 5'-Phosphoribosyl-N-formylglycinamide => 2-(Formamido)-N1-(5'-phosphoribosyl)acetamidine. ATP + 5'-Phosphoribosyl-N-formylglycinamide + L-Glutamine + H2O <=> ADP + Orthophosphate + 2-(Formamido)-N1-(5'-phosphoribosyl)acetamidine + L-Glutamate (R04463, EC 6.3.5.3). Catalysed by phosphoribosylformylglycinamidine synthase subunit PurS: BWD162_007380; phosphoribosylformylglycinamidine synthase subunit PurQ / glutaminase: BWD162_007390; phosphoribosylformylglycinamidine synthase subunit PurL: BWD162_007410.
Step 5: 2-(Formamido)-N1-(5'-phosphoribosyl)acetamidine => Aminoimidazole ribotide. ATP + 2-(Formamido)-N1-(5'-phosphoribosyl)acetamidine <=> ADP + Orthophosphate + Aminoimidazole ribotide (R04208, EC 6.3.3.1). Catalysed by phosphoribosylformylglycinamidine cyclo-ligase: BWD162_007280.
Step 6: Aminoimidazole ribotide => 5-Carboxyamino-1-(5-phospho-D-ribosyl)imidazole. ATP + Aminoimidazole ribotide + HCO3- <=> ADP + Orthophosphate + 5-Carboxyamino-1-(5-phospho-D-ribosyl)imidazole (R07404, EC 6.3.4.18). Catalysed by 5-(carboxyamino)imidazole ribonucleotide synthase: BWD162_012840.
Step 7: 5-Carboxyamino-1-(5-phospho-D-ribosyl)imidazole <=> 1-(5-Phospho-D-ribosyl)-5-amino-4-imidazolecarboxylate (R07405, EC 5.4.99.18). Catalysed by 5-(carboxyamino)imidazole ribonucleotide mutase: BWD162_012830.
Step 8: 1-(5-Phospho-D-ribosyl)-5-amino-4-imidazolecarboxylate <=> 1-(5'-Phosphoribosyl)-5-amino-4-(N-succinocarboxamide)-imidazole. ATP + 1-(5-Phospho-D-ribosyl)-5-amino-4-imidazolecarboxylate + L-Aspartate <=> ADP + Orthophosphate + 1-(5'-Phosphoribosyl)-5-amino-4-(N-succinocarboxamide)-imidazole (R04591, EC 6.3.2.6). Catalysed by phosphoribosylaminoimidazole-succinocarboxamide synthase: BWD162_007370.
Step 9: 1-(5'-Phosphoribosyl)-5-amino-4-(N-succinocarboxamide)-imidazole <=> 1-(5'-Phosphoribosyl)-5-amino-4-imidazolecarboxamide. 1-(5'-Phosphoribosyl)-5-amino-4-(N-succinocarboxamide)-imidazole <=> Fumarate + 1-(5'-Phosphoribosyl)-5-amino-4-imidazolecarboxamide (R04559, EC 4.3.2.2). Catalysed by adenylosuccinate lyase: BWD162_007350.
Step 10: 1-(5'-Phosphoribosyl)-5-amino-4-imidazolecarboxamide => 1-(5'-Phosphoribosyl)-5-formamido-4-imidazolecarboxamide. 10-Formyltetrahydrofolate + 1-(5'-Phosphoribosyl)-5-amino-4-imidazolecarboxamide <=> Tetrahydrofolate + 1-(5'-Phosphoribosyl)-5-formamido-4-imidazolecarboxamide (R04560, EC 2.1.2.3). Catalysed by phosphoribosylaminoimidazolecarboxamide formyltransferase / IMP cyclohydrolase: BWD162_014040.
Step 11: 1-(5'-Phosphoribosyl)-5-formamido-4-imidazolecarboxamide <=> IMP. IMP + H2O <=> 1-(5'-Phosphoribosyl)-5-formamido-4-imidazolecarboxamide (R01127, EC 3.5.4.10). Catalysed by phosphoribosylaminoimidazolecarboxamide formyltransferase / IMP cyclohydrolase: BWD162_014040.

## Guanine ribonucleotide biosynthesis, IMP => GDP,GTP (module M00050, complete in this genome)
Step 1: IMP => Xanthosine 5'-phosphate. IMP + NAD+ + H2O <=> Xanthosine 5'-phosphate + NADH + H+ (R01130, EC 1.1.1.205). Catalysed by IMP dehydrogenase: BWD162_001890.
Step 2: Xanthosine 5'-phosphate => GMP. ATP + Xanthosine 5'-phosphate + Ammonia <=> AMP + Diphosphate + GMP (R01230, EC 6.3.5.2). Catalysed by GMP synthase (glutamine-hydrolysing): BWD162_014160, BWD162_001930. Alternatively: ATP + Xanthosine 5'-phosphate + L-Glutamine + H2O <=> AMP + Diphosphate + GMP + L-Glutamate (R01231, EC 6.3.5.2). Catalysed by GMP synthase (glutamine-hydrolysing): BWD162_014160, BWD162_001930.
Step 3: GMP <=> GDP. ATP + GMP <=> ADP + GDP (R00332, EC 2.7.4.8). Catalysed by guanylate kinase: BWD162_003490.
Step 4: GDP <=> GTP. ATP + GDP <=> ADP + GTP (R00330, EC 2.7.4.6). Catalysed by nucleoside-diphosphate kinase: BWD162_003630.

## Adenine ribonucleotide biosynthesis, IMP => ADP,ATP (module M00049, complete in this genome)
Step 1: IMP => N6-(1,2-Dicarboxyethyl)-AMP. GTP + IMP + L-Aspartate <=> GDP + Orthophosphate + N6-(1,2-Dicarboxyethyl)-AMP (R01135, EC 6.3.4.4). Catalysed by adenylosuccinate synthase: BWD162_001210.
Step 2: N6-(1,2-Dicarboxyethyl)-AMP => AMP. N6-(1,2-Dicarboxyethyl)-AMP <=> Fumarate + AMP (R01083, EC 4.3.2.2). Catalysed by adenylosuccinate lyase: BWD162_007350.
Step 3: AMP <=> ADP. ATP + AMP <=> 2 ADP (R00127, EC 2.7.4.3). Catalysed by adenylate kinase: BWD162_008220.
Step 4: ADP <=> ATP. ATP + NDP <=> ADP + Nucleoside triphosphate (R00331, EC 2.7.4.6). Catalysed by nucleoside-diphosphate kinase: BWD162_003630.

## Deoxyribonucleotide biosynthesis, ADP/GDP/CDP/UDP => dATP/dGTP/dCTP/dUTP (module M00053, complete in this genome)
Step 1: ADP => dADP. dADP + Thioredoxin disulfide + H2O <=> Thioredoxin + ADP (R02017, EC 1.17.4.1). Catalysed by ribonucleoside-diphosphate reductase alpha chain: BWD162_002040; ribonucleoside-diphosphate reductase beta chain: BWD162_002050.
Step 2: dADP <=> dATP. ATP + dADP <=> ADP + dATP (R01137, EC 2.7.4.6). Catalysed by nucleoside-diphosphate kinase: BWD162_003630.
Step 3: New starting compound: GDP => dGDP. dGDP + Thioredoxin disulfide + H2O <=> GDP + Thioredoxin (R02019, EC 1.17.4.1). Catalysed by ribonucleoside-diphosphate reductase alpha chain: BWD162_002040; ribonucleoside-diphosphate reductase beta chain: BWD162_002050.
Step 4: dGDP <=> dGTP. ATP + dGDP <=> ADP + dGTP (R01857, EC 2.7.4.6). Catalysed by nucleoside-diphosphate kinase: BWD162_003630.
Step 5: New starting compound: CDP => dCDP. dCDP + Thioredoxin disulfide + H2O <=> Thioredoxin + CDP (R02024, EC 1.17.4.1). Catalysed by ribonucleoside-diphosphate reductase alpha chain: BWD162_002040; ribonucleoside-diphosphate reductase beta chain: BWD162_002050.
Step 6: dCDP => dCTP. ATP + dCDP <=> ADP + dCTP (R02326, EC 2.7.4.6). Catalysed by nucleoside-diphosphate kinase: BWD162_003630.
Step 7: New starting compound: UDP => dUDP. dUDP + Thioredoxin disulfide + H2O <=> Thioredoxin + UDP (R02018, EC 1.17.4.1). Catalysed by ribonucleoside-diphosphate reductase alpha chain: BWD162_002040; ribonucleoside-diphosphate reductase beta chain: BWD162_002050.
Step 8: dUDP => dUTP. ATP + dUDP <=> ADP + dUTP (R02331, EC 2.7.4.6). Catalysed by nucleoside-diphosphate kinase: BWD162_003630.

## Further reactions
  Adenosine => Inosine. Adenosine + H2O <=> Inosine + Ammonia (R01560, EC 3.5.4.4). Catalysed by purine-nucleoside/S-methyl-5'-thioadenosine phosphorylase / adenosine deaminase: BWD162_009650.
  Inosine <=> Hypoxanthine. Inosine + Orthophosphate <=> Hypoxanthine + alpha-D-Ribose 1-phosphate (R01863, EC 2.4.2.1). Catalysed by purine-nucleoside/S-methyl-5'-thioadenosine phosphorylase / adenosine deaminase: BWD162_009650.
  Guanosine <=> Guanine. Guanosine + Orthophosphate <=> Guanine + alpha-D-Ribose 1-phosphate (R02147, EC 2.4.2.1). Catalysed by purine-nucleoside/S-methyl-5'-thioadenosine phosphorylase / adenosine deaminase: BWD162_009650.
  D-Ribose 5-phosphate => 5-Phospho-alpha-D-ribose 1-diphosphate. ATP + D-Ribose 5-phosphate <=> AMP + 5-Phospho-alpha-D-ribose 1-diphosphate (R01049, EC 2.7.6.1). Catalysed by ribose-phosphate pyrophosphokinase: BWD162_009660.
  dAMP <=> dADP. ATP + dAMP <=> ADP + dADP (R01547, EC 2.7.4.3). Catalysed by adenylate kinase: BWD162_008220.
  dAMP <=> Deoxyadenosine. dAMP + H2O <=> Deoxyadenosine + Orthophosphate (R02088, EC 3.1.3.89). Catalysed by 5'-nucleotidase: BWD162_003260.
  Adenosine <=> Adenine. Adenosine + Orthophosphate <=> Adenine + alpha-D-Ribose 1-phosphate (R01561, EC 2.4.2.1). Catalysed by purine-nucleoside/S-methyl-5'-thioadenosine phosphorylase / adenosine deaminase: BWD162_009650.
  ATP => AMP. ATP + H2O <=> AMP + Diphosphate (R00087, EC 3.6.1.9). Catalysed by nucleoside triphosphate diphosphatase: BWD162_004700.
  dGTP => dGMP. dGTP + H2O <=> dGMP + Diphosphate (R01855, EC 3.6.1.-). Catalysed by XTP/dITP diphosphohydrolase: BWD162_015250.
  dGMP <=> Deoxyguanosine. dGMP + H2O <=> Deoxyguanosine + Orthophosphate (R01968, EC 3.1.3.89). Catalysed by 5'-nucleotidase: BWD162_003260.
  dGMP <=> dGDP. ATP + dGMP <=> ADP + dGDP (R02090, EC 2.7.4.8). Catalysed by guanylate kinase: BWD162_003490.
  N6-Succino-2-amino-2'-deoxyadenylate => dZMP. N6-Succino-2-amino-2'-deoxyadenylate <=> dZMP + Fumarate (R12851, EC 4.3.2.2). Catalysed by adenylosuccinate lyase: BWD162_007350.
  dZMP => dZDP. dZMP + ATP <=> dZDP + ADP (R12852, EC 2.7.4.8). Catalysed by guanylate kinase: BWD162_003490.
  dZDP => dZTP. dZDP + ATP <=> dZTP + ADP (R12853, EC 2.7.4.6). Catalysed by nucleoside-diphosphate kinase: BWD162_003630.
  dGTP => Deoxyguanosine. dGTP + H2O <=> Deoxyguanosine + Triphosphate (R01856, EC 3.1.5.1). Catalysed by dGTPase: BWD162_007590.
  GTP => GMP. GTP + H2O <=> GMP + Diphosphate (R00426, EC 3.6.1.9). Catalysed by nucleoside triphosphate diphosphatase: BWD162_004700.
  GTP => Guanosine 3'-diphosphate 5'-triphosphate. ATP + GTP <=> AMP + Guanosine 3'-diphosphate 5'-triphosphate (R00429, EC 2.7.6.5). Catalysed by GTP diphosphokinase / guanosine-3',5'-bis(diphosphate) 3'-diphosphatase: BWD162_003150.
  Guanosine 3'-diphosphate 5'-triphosphate <=> Guanosine 3',5'-bis(diphosphate). Guanosine 3'-diphosphate 5'-triphosphate + H2O <=> Guanosine 3',5'-bis(diphosphate) + Orthophosphate (R03409, EC 3.6.1.11, 3.6.1.40). Catalysed by exopolyphosphatase / guanosine-5'-triphosphate,3'-diphosphate pyrophosphatase: BWD162_007480.
  Guanosine 3',5'-bis(diphosphate) <=> GDP. Guanosine 3',5'-bis(diphosphate) + H2O <=> GDP + Diphosphate (R00336, EC 3.1.7.2). Catalysed by GTP diphosphokinase / guanosine-3',5'-bis(diphosphate) 3'-diphosphatase: BWD162_003150.
  IDP <=> ITP. ATP + IDP <=> ADP + ITP (R00722, EC 2.7.4.6). Catalysed by nucleoside-diphosphate kinase: BWD162_003630.
  ITP => IMP. ITP + H2O <=> IMP + Diphosphate (R00720, EC 3.6.1.66). Catalysed by XTP/dITP diphosphohydrolase: BWD162_015250; nucleoside triphosphate diphosphatase: BWD162_004700.
  alpha-D-Ribose 1-phosphate <=> D-Ribose 5-phosphate (R01057, EC 5.4.2.2). Catalysed by phosphoglucomutase: BWD162_012420.
  XTP => Xanthosine 5'-phosphate. XTP + H2O <=> Xanthosine 5'-phosphate + Diphosphate (R02720, EC 3.6.1.66). Catalysed by XTP/dITP diphosphohydrolase: BWD162_015250.
  dIDP <=> dITP. ATP + dIDP <=> ADP + dITP (R03530, EC 2.7.4.6). Catalysed by nucleoside-diphosphate kinase: BWD162_003630.
  dITP => 2'-Deoxyinosine 5'-phosphate. dITP + H2O <=> 2'-Deoxyinosine 5'-phosphate + Diphosphate (R03531, EC 3.6.1.66). Catalysed by XTP/dITP diphosphohydrolase: BWD162_015250.
  2',3'-Cyclic AMP => 3'-AMP. 2',3'-Cyclic AMP + H2O <=> 3'-AMP (R03537, EC 3.1.4.16). Catalysed by 2',3'-cyclic-nucleotide 2'-phosphodiesterase: BWD162_012890.
  2',3'-Cyclic GMP => Guanosine 3'-phosphate. 2',3'-Cyclic GMP + H2O <=> Guanosine 3'-phosphate (R05135, EC 3.1.4.16). Catalysed by 2',3'-cyclic-nucleotide 2'-phosphodiesterase: BWD162_012890.

## Modules complete in this genome
  De novo purine biosynthesis, PRPP + glutamine => IMP (M00048)
  Adenine ribonucleotide biosynthesis, IMP => ADP,ATP (M00049)
  Guanine ribonucleotide biosynthesis, IMP => GDP,GTP (M00050)
  Deoxyribonucleotide biosynthesis, ADP/GDP/CDP/UDP => dATP/dGTP/dCTP/dUTP (M00053)
  PRPP biosynthesis, ribose-5P => PRPP (M00005)
